One subsystem of Alcanivorax-pacificus (paromita98/RECONSTRUCTION-OF-GENOME-SCALE-METABOLIC-MODEL), a genome-scale metabolic model of Isoalcanivorax pacificus: 14 reactions and 7 genes.

reaction | equation | compartment | EC | gene rule | PMID
4-hydroxybenzaldehyde:NAD+ oxidoreductase | H2O + NAD + p-Hydroxybenzaldehyde <-> 2 H+ + NADH + 4-Hydroxybenzoate | cytosol | 1.2.1.28 | NZ_CP004387_1_1313383_1312004 or NZ_CP004387_1_1556265_1557752 or NZ_CP004387_1_1605592_1607118 or NZ_CP004387_1_2756613_2758019 or NZ_CP004387_1_773321_771885 | -
Aromatic alcohol:NAD+ oxidoreductase | NAD + Phenylcarbinol <-> H+ + NADH + Benzaldehyde | cytosol | 1.1.1.90 | - | -
Benzaldehyde:NAD+ oxidoreductase | H2O + NAD + Benzaldehyde <-> 2 H+ + NADH + Benzoate | cytosol | 1.2.1.29 | NZ_CP004387_1_1313383_1312004 or NZ_CP004387_1_1556280_1557737 or NZ_CP004387_1_2756613_2758019 or NZ_CP004387_1_773321_771885 | -
cyclohexanol:NAD+ oxidoreductase | H+ + NADH + Cyclohexanone <-> NAD + Hexalin | cytosol | 1.1.1.90 | - | -
Phenylethylalcohol:NAD+ oxidoreductase | NAD + 2-phenylethanol <-> H+ + NADH + alpha-Tolualdehyde | cytosol | 1.1.1.1 | - | -
4-Hydroxyphenylethanol:NAD+ oxidoreductase | NAD + Tyrosol <-> H+ + NADH + 4-Hydroxyphenylacetaldehyde | cytosol | 1.1.1.1 | - | -
p-Cumic alcohol:NAD+ oxidoreductase | NAD + p-Cumic alcohol <-> H+ + NADH + Cuminaldehyde | cytosol | 1.1.1.90 | - | -
4-Methylbenzyl alcohol:NAD+ oxidoreductase | NAD + 4-Tolylcarbinol <-> H+ + NADH + p-Tolualdehyde | cytosol | 1.1.1.90 | - | -
p-Methylbenzaldehyde:NADP+ oxidoreductase | H2O + NADP + p-Tolualdehyde <-> 2 H+ + NADPH + Toluate | cytosol | 1.2.1.28 | NZ_CP004387_1_122230_120926 or NZ_CP004387_1_1313383_1312004 or NZ_CP004387_1_1556265_1557752 or NZ_CP004387_1_1605592_1607118 or NZ_CP004387_1_2756613_2758019 | -
Benzyl alcohol dehydrogenase | NAD + 3-methylbenzylalcohol <-> H+ + NADH + m-Tolualdehyde | cytosol | 1.1.1.90 | - | -
rxn03935 | H2O + NADP + m-Tolualdehyde <-> 2 H+ + NADPH + m-toluate | cytosol | 1.2.1.28 | NZ_CP004387_1_122230_120926 or NZ_CP004387_1_1313383_1312004 or NZ_CP004387_1_1556265_1557752 or NZ_CP004387_1_1605592_1607118 or NZ_CP004387_1_2756613_2758019 | -
rxn03650 | NAD + 2-Methylbenzyl alcohol <-> H+ + NADH + o-Tolualdehyde | cytosol | 1.1.1.90 | - | -
rxn03934 | H2O + NADP + o-Tolualdehyde <-> 2 H+ + NADPH + o-Toluate | cytosol | 1.2.1.28 | NZ_CP004387_1_122230_120926 or NZ_CP004387_1_1313383_1312004 or NZ_CP004387_1_1556265_1557752 or NZ_CP004387_1_1605592_1607118 or NZ_CP004387_1_2756613_2758019 | -
3-hydroxybenzaldehyde:NAD+ oxidoreductase | H2O + NAD + 3-Hydroxybenzaldehyde <-> 2 H+ + NADH + 3-Hydroxybenzoate | cytosol | 1.2.1.28 | NZ_CP004387_1_1313383_1312004 or NZ_CP004387_1_1556265_1557752 or NZ_CP004387_1_1605592_1607118 or NZ_CP004387_1_2756613_2758019 or NZ_CP004387_1_773321_771885 | -

Genes: NZ_CP004387_1_1313383_1312004, NZ_CP004387_1_1556265_1557752, NZ_CP004387_1_1605592_1607118, NZ_CP004387_1_2756613_2758019, NZ_CP004387_1_773321_771885, NZ_CP004387_1_1556280_1557737, NZ_CP004387_1_122230_120926

Subsystem: 3-chlorotoluene degradation II